One subsystem of P3_A12 (Mvgnu/glyclact), a genome-scale metabolic model of an organism or community that the file does not name: 46 reactions and 20 genes.
The model file names no subsystems; reactions are grouped by the subsystem or pathway that their identifiers have in BiGG, VMH, KEGG or MetaCyc, so a group may be only a fragment of its pathway.

1. Arsenate reductase, EC 1.20.4.1
   Arsenate + 2 Reduced glutathione + 2 H+ -> Arsenite + Oxidized glutathione + H2O  (cytosol)
   Genes: GMKJHAEL_01472

2. Chloride transport out via proton antiport (2:1) (periplasm)
   2 Chloride [cytosol] + H+ [periplasm] -> 2 Chloride [periplasm] + H+ [cytosol]
   Genes: GMKJHAEL_00718 or GMKJHAEL_00835

3. Enterobactin hydrolase
   Enterochelin [periplasm] + H2O [cytosol] -> 2-3-dihydroxybenzoylserine trimer [periplasm]
   Genes: GMKJHAEL_01679

4. 23dhbsz secretion
   2-3-dihydroxybenzoylserine trimer [periplasm] -> 2-3-dihydroxybenzoylserine trimer [extracellular space]

5. FMNH2-dependent monooxygenase (methanesulfonate), EC 1.14.14.34, 1.14.14.5
   Reduced FMN + Methanesulfonate + O2 -> Formaldehyde + FMN C17H19N4O9P + H2O + H+ + Sulfite  (cytosol)

6. Iron (II) transport via ABC system (periplasm)
   ATP [cytosol] + Fe2+ [periplasm] + H2O [cytosol] -> ADP [cytosol] + Fe2+ [cytosol] + H+ [cytosol] + Phosphate [cytosol]
   Genes: GMKJHAEL_00126 or GMKJHAEL_01293 or GMKJHAEL_02036

7. Ferroxidase, EC 1.16.3.1
   4 Fe2+ + 4 H+ + O2 -> 4 Iron (Fe3+) + 2 H2O  (cytosol)
   Genes: GMKJHAEL_01123

8. Fe-enterobactin transport via ABC system (periplasm), EC 3.6.3.34
   ATP [cytosol] + Fe-enterobactin [periplasm] + H2O [cytosol] -> ADP [cytosol] + Fe-enterobactin [cytosol] + H+ [cytosol] + Phosphate [cytosol]
   Genes: GMKJHAEL_01680

9. Fe-enterobactin reduction via nadph
   2 Fe-enterobactin + NADPH -> 2 Enterochelin + 2 Fe2+ + H+ + NADP+  (cytosol)

10. Ferroxidase, EC 1.16.3.1
   4 Fe2+ + 4 H+ + O2 -> 4 Iron (Fe3+) + 2 H2O  (periplasm)

11. Mercury (Hg+2) ABC transporter (periplasm)
   ATP [cytosol] + H2O [cytosol] + Mercury charged 2 [cytosol] -> ADP [cytosol] + H+ [cytosol] + Mercury charged 2 [periplasm] + Phosphate [cytosol]
   Genes: GMKJHAEL_02300

12. Potassium ABC transporter (periplasm), EC 3.6.3.10, 3.6.3.12
   ATP [cytosol] + H2O [cytosol] + Potassium [periplasm] -> ADP [cytosol] + H+ [cytosol] + Potassium [cytosol] + Phosphate [cytosol]
   Genes: GMKJHAEL_00602

13. Potassium transport in via proton symport (periplasm)
   H+ [periplasm] + Potassium [periplasm] -> H+ [cytosol] + Potassium [cytosol]
   Genes: GMKJHAEL_01926

14. Molybdate transport via ABC system (periplasm), EC 3.6.3.29
   ATP [cytosol] + H2O [cytosol] + Molybdate [periplasm] -> ADP [cytosol] + H+ [cytosol] + Molybdate [cytosol] + Phosphate [cytosol]
   Genes: GMKJHAEL_00019 or GMKJHAEL_02529

15. Ammonia reversible transport (periplasm)
   Ammonium [periplasm] <-> Ammonium [cytosol]
   Genes: none (spontaneous)

16. O2 transport via diffusion (periplasm)
   O2 [periplasm] <-> O2 [cytosol]
   Genes: none (spontaneous)

17. Salmochelin s4 fe3 hydrolase
   H2O + Salmochelin-S4-Fe-III -> Salmochelin-S2-Fe-III  (periplasm)
   Genes: GMKJHAEL_01679

18. Salmochelin s2 Fe III transport via ABC system periplasm
   ATP [cytosol] + H2O [cytosol] + Salmochelin-S2-Fe-III [periplasm] -> ADP [cytosol] + H+ [cytosol] + Phosphate [cytosol] + Salmochelin-S2-Fe-III [cytosol]
   Genes: GMKJHAEL_01680

19. Salmochelin s2 Fe III reduction and offloading
   Reduced riboflavin + 2 Salmochelin-S2-Fe-III -> 2 Fe2+ + 4 H+ + Riboflavin C17H20N4O6 + 2 Salmochelin-S2  (cytosol)

20. Salmochelin s2 hydrolase
   H2O + Salmochelin-S2 -> Salmochelin-S1 + Salmochelin-SX  (cytosol)

21. Salmochelin s1 hydrolase
   H2O + Salmochelin-S1 -> 2,3-dihydroxybenzoylserine + Salmochelin-SX + H+  (cytosol)

22. Salmochelin S4 Fe III transport via ABC system periplasm
   ATP [cytosol] + H2O [cytosol] + Salmochelin-S4-Fe-III [periplasm] -> ADP [cytosol] + H+ [cytosol] + Phosphate [cytosol] + Salmochelin-S4-Fe-III [cytosol]
   Genes: GMKJHAEL_01680

23. Salmochelin S4 Fe III reduction Fe III unloading
   FADH2 + 2 Salmochelin-S4-Fe-III -> FAD + 2 Fe2+ + 4 H+ + 2 Salmochelin-S4  (cytosol)

24. Salmochelin s4 hydrolase
   H2O + Salmochelin-S4 -> Salmochelin-S2  (periplasm)
   Genes: GMKJHAEL_01679

25. Salmochelin s2 secretion
   Salmochelin-S2 [periplasm] -> Salmochelin-S2 [extracellular space]

26. Selenite transport via diffusion, cytosol
   Selenite [extracellular space] <-> Selenite [cytosol]

27. Selenatenate transport via ABC system (periplasm)
   ATP [cytosol] + H2O [cytosol] + Selenate [periplasm] -> ADP [cytosol] + H+ [cytosol] + Phosphate [cytosol] + Selenate [cytosol]
   Genes: GMKJHAEL_00019

28. SELt
   Selenate [extracellular space] <-> Selenate [cytosol]

29. Selenate transport via proton symport (periplasm)
   2 H+ [periplasm] + Selenate [periplasm] -> 2 H+ [cytosol] + Selenate [cytosol]
   Genes: GMKJHAEL_00019

30. Selenite ABC transporter (periplasm)
   ATP [cytosol] + H2O [cytosol] + Selenite [periplasm] -> ADP [cytosol] + H+ [cytosol] + Phosphate [cytosol] + Selenite [cytosol]
   Genes: GMKJHAEL_00019

31. Selenite transport via proton symport (periplasm)
   H+ [periplasm] + Selenite [periplasm] -> H+ [cytosol] + Selenite [cytosol]
   Genes: GMKJHAEL_00019

32. Staphyloferrin A synthase
   2 ATP + 2 Citrate + 3 H+ + Ornithine -> 2 AMP + 2 Diphosphate + Staphyloferrin A  (cytosol)

33. Sulfate transport via ABC system (periplasm), EC 3.6.3.25
   ATP [cytosol] + H2O [cytosol] + Sulfate [periplasm] -> ADP [cytosol] + H+ [cytosol] + Phosphate [cytosol] + Sulfate [cytosol]
   Genes: GMKJHAEL_00019 or GMKJHAEL_00234 or GMKJHAEL_02529

34. Thiosulfate transport via ABC system (periplasm), EC 3.6.3.25
   ATP [cytosol] + H2O [cytosol] + Thiosulfate [periplasm] -> ADP [cytosol] + H+ [cytosol] + Phosphate [cytosol] + Thiosulfate [cytosol]
   Genes: GMKJHAEL_00019 or GMKJHAEL_02529

35. Cadmium (Cd+2) ABC transporter (periplasm), EC 3.6.3.3, 3.6.3.46
   ATP [cytosol] + Cadmium [cytosol] + H2O [cytosol] -> ADP [cytosol] + Cadmium [periplasm] + H+ [cytosol] + Phosphate [cytosol]
   Genes: GMKJHAEL_02300

36. Cadmium (+2) transport in via permease (no H+)
   Cadmium [periplasm] -> Cadmium [cytosol]

37. Cobalt (Co+2) ABC transporter (periplasm)
   ATP [cytosol] + Co2+ [cytosol] + H2O [cytosol] -> ADP [cytosol] + Co2+ [periplasm] + H+ [cytosol] + Phosphate [cytosol]
   Genes: GMKJHAEL_01820 or GMKJHAEL_02300

38. Cobalt II transport via ABC system periplasm I
   ATP [cytosol] + Co2+ [periplasm] + H2O [cytosol] -> ADP [cytosol] + Co2+ [cytosol] + H+ [cytosol] + Phosphate [cytosol]
   Genes: GMKJHAEL_01820

39. Copper (Cu+2) ABC transporter (periplasm), EC 3.6.3.4
   ATP [cytosol] + Copper [cytosol] + H2O [cytosol] -> ADP [cytosol] + Copper [periplasm] + H+ [cytosol] + Phosphate [cytosol]
   Genes: GMKJHAEL_01432 or GMKJHAEL_02300

40. Copper transport in via permease (no H+)
   Copper [periplasm] -> Copper [cytosol]

41. Manganese (Mn+2) transport out via proton antiport (periplasm)
   H+ [periplasm] + Manganese [cytosol] -> H+ [cytosol] + Manganese [periplasm]

42. Manganese Mn2 transport via ABC system periplasm, EC 3.6.3.35
   ATP [cytosol] + H2O [cytosol] + Manganese [periplasm] -> ADP [cytosol] + H+ [cytosol] + Manganese [cytosol] + Phosphate [cytosol]
   Genes: GMKJHAEL_02036

43. Nickle (Ni+2) ABC transporter (periplasm), EC 3.6.3.24
   ATP [cytosol] + H2O [cytosol] + Nickel [cytosol] -> ADP [cytosol] + H+ [cytosol] + Nickel [periplasm] + Phosphate [cytosol]
   Genes: GMKJHAEL_02300

44. Nickel (+2) transport in via permease (no H+)
   Nickel [periplasm] -> Nickel [cytosol]

45. Zinc (Zn+2) ABC transporter, efflux (periplasm), EC 3.6.3.5
   ATP [cytosol] + H2O [cytosol] + Zinc [cytosol] -> ADP [cytosol] + H+ [cytosol] + Phosphate [cytosol] + Zinc [periplasm]
   Genes: GMKJHAEL_00473 or GMKJHAEL_02300

46. Zinc (Zn+2) transport via ABC system (periplasm), EC 3.6.3.5
   ATP [cytosol] + H2O [cytosol] + Zinc [periplasm] -> ADP [cytosol] + H+ [cytosol] + Phosphate [cytosol] + Zinc [cytosol]
   Genes: GMKJHAEL_00497 or GMKJHAEL_01654

Subsystem: Inorganic Ion Transport and Metabolism